L_lactis_310 (DriesClose/Validation-PaRMMoSaHN): CDP-diacylglycerol biosynthesis III
Organism: an organism or community that the file does not name
34 reactions and 3 genes.

- H+ + NADH + Glycerone-phosphate => NAD + Glycerol-3-phosphate in the cytosol. sn-Glycerol-3-phosphate:NAD+ 2-oxidoreductase (EC 1.1.1.8), encoded by MAHDIM_07610.
- H+ + NADPH + Glycerone-phosphate => NADP + Glycerol-3-phosphate in the cytosol. sn-Glycerol-3-phosphate:NADP+ 2-oxidoreductase (EC 1.1.1.94), encoded by MAHDIM_07610.
- Acyl-CoA + 2-Acyl-sn-glycerol 3-phosphate => H+ + CoA + 1,2-diacyl-sn-glycerol 3-phosphate in the cytosol. Acyl-CoA:2-acyl-sn-glycerol-3-phosphate O-acyltransferase (EC 2.3.1.51), encoded by MAHDIM_00875.
- CTP + 1,2-diacyl-sn-glycerol 3-phosphate <=> PPi + H+ + CDP-diacylglycerol in the cytosol. CTP:phosphatidate cytidyltransferase (EC 2.7.7.41), encoded by MAHDIM_12135.
- H+ + Dodecanoyl-ACP + 1-dodecanoyl-sn-glycerol 3-phosphate => ACP + 1,2-didodecanoyl-sn-glycerol 3-phosphate in the cytosol. 1-tetradecanoyl-sn-glycerol 3-phosphate O-acyltransferase (n-C12:0) (EC 2.3.1.51), encoded by MAHDIM_00875.
- H+ + Myristoyl-ACP + 1-tetradecanoyl-sn-glycerol 3-phosphate <=> ACP + 1,2-ditetradecanoyl-sn-glycerol 3-phosphate in the cytosol. 1-tetradecanoyl-sn-glycerol 3-phosphate O-acyltransferase (n-C14:0) (EC 2.3.1.51), encoded by MAHDIM_00875.
- CTP + 1,2-ditetradecanoyl-sn-glycerol 3-phosphate => PPi + H+ + CDP-1,2-ditetradecanoylglycerol in the cytosol. CDP-diacylglycerol synthetase (n-C14:0) (EC 2.7.7.41), encoded by MAHDIM_12135.
- CTP + 1,2-didodecanoyl-sn-glycerol 3-phosphate => PPi + H+ + CDP-1,2-didodecanoylglycerol in the cytosol. CDP-diacylglycerol synthetase (n-C12:0) (EC 2.7.7.41), encoded by MAHDIM_12135.
- Tetradecenoyl-ACP + 1-tetradec-7-enoyl-sn-glycerol 3-phosphate => ACP + 1,2-ditetradec-7-enoyl-sn-glycerol 3-phosphate in the cytosol. 1-tetradec-7-enoyl-sn-glycerol 3-phosphate O-acyltransferase (n-C14:1) (EC 2.3.1.51), encoded by MAHDIM_00875.
- CTP + 1,2-ditetradec-7-enoyl-sn-glycerol 3-phosphate => PPi + H+ + CDP-1,2-ditetradec-7-enoylglycerol in the cytosol. CDP-diacylglycerol synthetase (n-C14:1) (EC 2.7.7.41), encoded by MAHDIM_12135.
- Palmitoyl-ACP + 1-hexadecanoyl-sn-glycerol 3-phosphate => ACP + 1,2-dihexadecanoyl-sn-glycerol 3-phosphate in the cytosol. 1-hexadecanoyl-sn-glycerol 3-phosphate O-acyltransferase (n-C16:0) (EC 2.3.1.51), encoded by MAHDIM_00875.
- CTP + 1,2-dihexadecanoyl-sn-glycerol 3-phosphate => PPi + H+ + CDP-1,2-dihexadecanoylglycerol in the cytosol. CDP-diacylglycerol synthetase (n-C16:0) (EC 2.7.7.41), encoded by MAHDIM_12135.
- Hexadecenoyl-ACP + 1-hexadec-9-enoyl-sn-glycerol 3-phosphate => ACP + 1,2-dihexadec-9-enoyl-sn-glycerol 3-phosphate in the cytosol. 1-hexadec-7-enoyl-sn-glycerol 3-phosphate O-acyltransferase (n-C16:1) (EC 2.3.1.51), encoded by MAHDIM_00875.
- CTP + 1,2-dihexadec-9-enoyl-sn-glycerol 3-phosphate => PPi + H+ + CDP-1,2-dihexadec-9-enoylglycerol in the cytosol. CDP-diacylglycerol synthetase (n-C16:1) (EC 2.7.7.41), encoded by MAHDIM_12135.
- H+ + Octadecanoyl-ACP + 1-octadecanoyl-sn-glycerol 3-phosphate => ACP + 1,2-dioctadecanoyl-sn-glycerol 3-phosphate in the cytosol. 1-octadecanoyl-sn-glycerol 3-phosphate O-acyltransferase (n-C18:0) (EC 2.3.1.51), encoded by MAHDIM_00875.
- CTP + 1,2-dioctadecanoyl-sn-glycerol 3-phosphate => PPi + H+ + CDP-1,2-dioctadecanoylglycerol in the cytosol. CDP-diacylglycerol synthetase (n-C18:0) (EC 2.7.7.41), encoded by MAHDIM_12135.
- Octadecenoyl-ACP + 1-octadec-11-enoyl-sn-glycerol 3-phosphate => ACP + 1,2-dioctadec-11-enoyl-sn-glycerol 3-phosphate in the cytosol. 1-octadec-7-enoyl-sn-glycerol 3-phosphate O-acyltransferase (n-C18:1) (EC 2.3.1.51), encoded by MAHDIM_00875.
- CTP + 1,2-dioctadec-11-enoyl-sn-glycerol 3-phosphate => PPi + H+ + CDP-1,2-dioctadec-11-enoylglycerol in the cytosol. CDP-diacylglycerol synthetase (n-C18:1) (EC 2.7.7.41), encoded by MAHDIM_12135.
- Palmitoyl-CoA + 1-hexadecanoyl-sn-glycerol 3-phosphate => CoA + 1,2-dihexadecanoyl-sn-glycerol 3-phosphate in the cytosol. palmitoyl-1-acylglycerol-3-phosphate O-acyltransferase (EC 2.3.1.51), encoded by MAHDIM_00875.
- H+ + Myristoyl-CoA + 1-tetradecanoyl-sn-glycerol 3-phosphate => CoA + 1,2-ditetradecanoyl-sn-glycerol 3-phosphate in the cytosol. myristoyl-1-acylglycerol-3-phosphate O-acyltransferase (EC 2.3.1.51), encoded by MAHDIM_00875.
- H+ + strcoa + 1-octadecanoyl-sn-glycerol 3-phosphate => CoA + 1,2-dioctadecanoyl-sn-glycerol 3-phosphate in the cytosol. stearoyl-1-acylglycerol-3-phosphate O-acyltransferase (EC 2.3.1.51), encoded by MAHDIM_00875.
- fa11coa + 1-isoheptadecanoyl-sn-glycerol 3-phosphate => H+ + CoA + 1,2-diisoheptadecanoyl-sn-glycerol 3-phosphate in the cytosol. isoheptadecanoyl-1-acylglycerol-3-phosphate O-acyltransferase (EC 2.3.1.51), encoded by MAHDIM_00875.
- CTP + 1,2-diisoheptadecanoyl-sn-glycerol 3-phosphate <=> PPi + H+ + CDP-1,2-diisoheptadecanoylglycerol in the cytosol. isoheptadecanoyl-phosphatidate cytidylyltransferase (EC 2.7.7.41), encoded by MAHDIM_12135.
- fa12coa + 1-anteisoheptadecanoyl-sn-glycerol 3-phosphate => H+ + CoA + 1,2-dianteisoheptadecanoyl-sn-glycerol 3-phosphate in the cytosol. anteisoheptadecanoyl-1-acylglycerol-3-phosphate O-acyltransferase (EC 2.3.1.51), encoded by MAHDIM_00875.
- CTP + 1,2-dianteisoheptadecanoyl-sn-glycerol 3-phosphate <=> PPi + H+ + CDP-1,2-dianteisoheptadecanoylglycerol in the cytosol. anteisoheptadecanoyl-phosphatidate cytidylyltransferase (EC 2.7.7.41), encoded by MAHDIM_12135.
- fa1coa + 1-isotetradecanoyl-sn-glycerol 3-phosphate => H+ + CoA + 1,2-diisotetradecanoyl-sn-glycerol 3-phosphate in the cytosol. isotetradecanoyl-1-acylglycerol-3-phosphate O-acyltransferase (EC 2.3.1.51), encoded by MAHDIM_00875.
- CTP + 1,2-diisotetradecanoyl-sn-glycerol 3-phosphate <=> PPi + H+ + CDP-1,2-diisotetradecanoylglycerol in the cytosol. isotetradecanoyl-phosphatidate cytidylyltransferase (EC 2.7.7.41), encoded by MAHDIM_12135.
- fa3coa + 1-isopentadecanoyl-sn-glycerol 3-phosphate => H+ + CoA + 1,2-diisopentadecanoyl-sn-glycerol 3-phosphate in the cytosol. isopentadecanoyl-1-acylglycerol-3-phosphate O-acyltransferase (EC 2.3.1.51), encoded by MAHDIM_00875.
- CTP + 1,2-diisopentadecanoyl-sn-glycerol 3-phosphate <=> PPi + H+ + CDP-1,2-diisopentadecanoylglycerol in the cytosol. isopentadecanoyl-phosphatidate cytidylyltransferase (EC 2.7.7.41), encoded by MAHDIM_12135.
- fa4coa + 1-anteisopentadecanoyl-sn-glycerol 3-phosphate => H+ + CoA + 1,2-dianteisopentadecanoyl-sn-glycerol 3-phosphate in the cytosol. anteisopentadecanoyl-1-acylglycerol-3-phosphate O-acyltransferase (EC 2.3.1.51), encoded by MAHDIM_00875.
- CTP + 1,2-dianteisopentadecanoyl-sn-glycerol 3-phosphate <=> PPi + H+ + CDP-1,2-dianteisopentadecanoylglycerol in the cytosol. anteisopentadecanoyl-phosphatidate cytidylyltransferase (EC 2.7.7.41), encoded by MAHDIM_12135.
- fa6coa + 1-isohexadecanoyl-sn-glycerol 3-phosphate => H+ + CoA + 1,2-diisohexadecanoyl-sn-glycerol 3-phosphate in the cytosol. isohexadecanoyl-1-acylglycerol-3-phosphate O-acyltransferase (EC 2.3.1.51), encoded by MAHDIM_00875.
- CTP + 1,2-diisohexadecanoyl-sn-glycerol 3-phosphate <=> PPi + H+ + CDP-1,2-diisohexadecanoylglycerol in the cytosol. isohexadecanoyl-phosphatidate cytidylyltransferase (EC 2.7.7.41), encoded by MAHDIM_12135.
- CTP + 2-O-(3’-hydroxy)geranyl-3-O-geranyl-sn-glycerol => PPi + CDP-2-O-(3’-hydroxy)geranyl-3-O-geranyl-sn-glycerol in the cytosol. CDP-2-O-(3'-hydroxy)geranyl-3-O-geranyl-sn-glycerol synthase (EC 2.7.7.41), encoded by MAHDIM_12135.